Cardiolipin Biosynthesis CL(i-12:0/13:0/i-15:0/24:0) (SMP0228198)

Organism: Homo sapiens
Category: Metabolite Pathway / Metabolic

Summary
Cardiolipin (CL) is an important component of the inner mitochondrial membrane where it constitutes about 20% of the total lipid composition. It is essential for the optimal function of numerous enzymes that are involved in mitochondrial energy metabolism (Wikipedia). Cardiolipin biosynthesis occurs mainly in the mitochondria, but there also exists an alternative synthesis route for CDP-diacylglycerol that takes place in the endoplasmic reticulum. This second route may supplement this pathway. All membrane-localized enzymes are coloured dark green in the image. First, dihydroxyacetone phosphate (or glycerone phosphate) from glycolysis is used by the cytosolic enzyme glycerol-3-phosphate dehydrogenase [NAD(+)] to synthesize sn-glycerol 3-phosphate. Second, the mitochondrial outer membrane enzyme glycerol-3-phosphate acyltransferase esterifies an acyl-group to the sn-1 position of sn-glycerol 3-phosphate to form 1-acyl-sn-glycerol 3-phosphate (lysophosphatidic acid or LPA). Third, the enzyme 1-acyl-sn-glycerol-3-phosphate acyltransferase converts LPA into phosphatidic acid (PA or 1,2-diacyl-sn-glycerol 3-phosphate) by esterifying an acyl-group to the sn-2 position of the glycerol backbone. PA is then transferred to the inner mitochondrial membrane to continue cardiolipin synthesis. Fourth, magnesium-dependent phosphatidate cytidylyltransferase catalyzes the conversion of PA into CDP-diacylglycerol. Fifth, CDP-diacylglycerol--glycerol-3-phosphate 3-phosphatidyltransferase synthesizes phosphatidylglycerophosphate (PGP). Sixth, phosphatidylglycerophosphatase and protein-tyrosine phosphatase dephosphorylates PGP to form phosphatidylglycerol (PG). Last, cardiolipin synthase catalyzes the synthesis of cardiolipin by transferring a phosphatidyl group from a second CDP-diacylglycerol to PG. It requires a divalent metal cation cofactor.

Reactions among these elements
1. Dihydroxyacetone phosphate + NADH => Glycerol 3-phosphate + NAD; catalysed by Glycerol-3-phosphate dehydrogenase [NAD(+)], cytoplasmic (GPD1)
2. Isododecanoyl-CoA + Glycerol 3-phosphate => Coenzyme A + LysoPA(i-12:0/0:0); catalysed by Glycerol-3-phosphate acyltransferase (GPAM)

Proteins
Glycerol-3-phosphate dehydrogenase [NAD(+)], cytoplasmic (GPD1, P21695); 1-Acyl-sn-glycerol-3-phosphate acyltransferase epsilon (AGPAT5, Q9NUQ2); Phosphatidate cytidylyltransferase 2 (CDS2, O95674); CDP-diacylglycerol--glycerol-3-phosphate 3-phosphatidyltransferase, mitochondrial (PGS1, Q32NB8); Phosphatidylglycerophosphatase and protein-tyrosine phosphatase 1 (PTPMT1, Q8WUK0); Cardiolipin synthase (CRLS1, Q9UJA2); Glycerol-3-phosphate acyltransferase

Genes in the diagram
GPAM

Metabolites
Coenzyme A; Cytidine monophosphate; Cytidine triphosphate; Dihydroxyacetone phosphate; Glycerol 3-phosphate; Hydrogen Ion; Isododecanoyl-CoA; LysoPA(i-12:0/0:0); NAD; NADH; PG(16:0/16:0); Phosphate; Pyrophosphate; Tridecanoyl-CoA; Water

References
PMID 16678169, PMID 21173190, PMID 22409430, PMID 18238778, PMID 16460752, PMID 24549054, PMID 7772607, PMID 14702039, PMID 17974005